# De Novo Triacylglycerol Biosynthesis TG(22:0/18:1(11Z)/16:1(9Z)) (PW154910)

Organism: Bos taurus
Category: Metabolic
Propagated by homology from PW020554

## Summary
A triglyceride (TG, triacylglycerol, TAG, or triacylglyceride) is an ester derived from glycerol and three fatty acids. Triglycerides are the main constituents of body fat in humans and other animals, as well as vegetable fat. They are also present in the blood to enable the bidirectional transference of adipose fat and blood glucose from the liver, and are a major component of human skin oils. (Wikipedia) De novo biosynthesis of triglycerides is also known as the phosphatidic acid pathway, and it is mainly associated with the liver and adipose tissue. All membrane-localized enzymes are coloured dark green in the image. First, dihydroxyacetone phosphate (or glycerone phosphate) from glycolysis is used by the cytosolic enzyme glycerol-3-phosphate dehydrogenase [NAD(+)] to synthesize sn-glycerol 3-phosphate. Second, the mitochondrial outer membrane enzyme glycerol-3-phosphate acyltransferase esterifies an acyl-group to the sn-1 position of sn-glycerol 3-phosphate to form 1-acyl-sn-glycerol 3-phosphate (lysophosphatidic acid or LPA). The next three steps are localized to the endoplasmic reticulum membrane. The enzyme 1-acyl-sn-glycerol-3-phosphate acyltransferase converts LPA into phosphatidic acid (1,2-diacyl-sn-glycerol 3-phosphate) by esterifying an acyl-group to the sn-2 position of the glycerol backbone. Next, magnesium-dependent phosphatidate phosphatase catalyzes the conversion of phosphatidic acid into diacylglycerol. Last, the enzyme diacylglycerol O-acyltransferase synthesizes triacylglycerol from diacylglycerol and a fatty acyl-CoA.

## Proteins
Glycerol-3-phosphate dehydrogenase [NAD(+)], cytoplasmic (GPD1, Q5EA88)

## Metabolites
cis-Vaccenoyl-CoA; Coenzyme A; DG(22:0/18:1(11Z)/0:0); Dihydroxyacetone phosphate; Docosanoyl-CoA; Glycerol 3-phosphate; Hydrogen Ion; LysoPA(22:0/0:0); NAD; NADH; PA(22:0/18:1(11Z)); Palmitoleyl-CoA; Phosphate; TG(22:0/18:1(11Z)/16:1(9Z)); Water

## Reactions among these elements
1. Dihydroxyacetone phosphate + NADH => Glycerol 3-phosphate + NAD; enzyme: Glycerol-3-phosphate dehydrogenase [NAD(+)], cytoplasmic (GPD1)
2. Docosanoyl-CoA + Glycerol 3-phosphate => Coenzyme A + LysoPA(22:0/0:0); enzyme: Glycerol-3-phosphate acyltransferase (GNPAT)
3. LysoPA(22:0/0:0) + cis-Vaccenoyl-CoA => Coenzyme A + PA(22:0/18:1(11Z)); enzyme: 1-Acyl-sn-glycerol-3-phosphate acyltransferase
4. PA(22:0/18:1(11Z)) + Water => DG(22:0/18:1(11Z)/0:0) + Phosphate; enzyme: Phosphatidate phosphatase
5. DG(22:0/18:1(11Z)/0:0) + Palmitoleyl-CoA => TG(22:0/18:1(11Z)/16:1(9Z)) + Coenzyme A; enzyme: Diacylglycerol O-acyltransferase